YL45 (AGStecher/OMM12-Resource): glycolysis I (from glucose 6-phosphate)
Organism: Turicimonas muris
19 reactions and 9 genes.

reaction | equation | compartment | EC | gene rule | PMID
ATP:pyruvate,water phosphotransferase | H2O + Pyruvate + ATP => Phosphate + 3 H+ + AMP + Phosphoenolpyruvate | cytosol | 2.7.9.2 | QQQ97135_1 | -
2-phospho-D-glycerate hydro-lyase (phosphoenolpyruvate-forming) | 2-Phospho-D-glycerate <=> H2O + Phosphoenolpyruvate | cytosol | 4.2.1.11 | QQQ96706_1 | -
D-Fructose-1,6-bisphosphate 1-phosphohydrolase | H2O + D-fructose-1,6-bisphosphate => Phosphate + D-fructose-6-phosphate | cytosol | 3.1.3.11 | QQQ97471_1 | -
D-glucose-6-phosphate aldose-ketose-isomerase | D-glucose-6-phosphate <=> D-fructose-6-phosphate | cytosol | 5.3.1.9 | QQQ97634_1 | -
beta-D-Glucose 6-phosphate ketol-isomerase | beta-D-Glucose 6-phosphate <=> D-fructose-6-phosphate | cytosol | 5.3.1.9 | QQQ97634_1 | -
D-fructose-1,6-bisphosphate D-glyceraldehyde-3-phosphate-lyase (glycerone-phosphate-forming) | D-fructose-1,6-bisphosphate <=> Glycerone-phosphate + Glyceraldehyde3-phosphate | cytosol | 4.1.2.13, 4.1.2.7 | QQQ96304_1 | -
D-glyceraldehyde-3-phosphate aldose-ketose-isomerase | Glyceraldehyde3-phosphate <=> Glycerone-phosphate | cytosol | 5.3.1.1 | QQQ96803_1 | -
Sedoheptulose 1,7-bisphosphate D-glyceraldehyde-3-phosphate-lyase | Sedoheptulose 1,7-bisphosphate <=> Glycerone-phosphate + D-Erythrose4-phosphate | cytosol | 4.1.2.13, 4.1.2.7 | QQQ96304_1 | -
D-Fructose 1-phosphate D-glyceraldehyde-3-phosphate-lyase | D-fructose-1-phosphate <=> Glycerone-phosphate + D-Glyceraldehyde | cytosol | 4.1.2.13, 4.1.2.7 | QQQ96304_1 | -
beta-D-fructose-1,6-bisphosphate D-glyceraldehyde-3-phosphate-lyase (glycerone-phosphate-forming) | 1,6-di-O-phosphonato-beta-D-fructofuranose <=> Glycerone-phosphate + Glyceraldehyde3-phosphate | cytosol | 4.1.2.13, 4.1.2.7 | QQQ96304_1 | -
D-Glyceraldehyde-3-phosphate:NAD+ oxidoreductase(phosphorylating) | Phosphate + NAD + Glyceraldehyde3-phosphate <=> H+ + NADH + 1,3-Bisphospho-D-glycerate | cytosol | 1.2.1.12 | QQQ97441_1 | -
ATP:3-phospho-D-glycerate 1-phosphotransferase | ATP + 3-Phosphoglycerate <=> ADP + 1,3-Bisphospho-D-glycerate | cytosol | 2.7.2.3 | QQQ97440_1 | -
2,3-bisphospho-D-glycerate 2-phosphohydrolase | H2O + DPG => Phosphate + 2 H+ + 3-Phosphoglycerate | cytosol | 5.4.2.11, 3.1.3.13 | QQQ97756_1 | -
2-Phospho-D-glycerate 2,3-phosphomutase | 2-Phospho-D-glycerate <=> 3-Phosphoglycerate | cytosol | 5.4.2.11, 3.1.3.13 | QQQ97756_1 | -
alpha-D-Glucose 6-phosphate ketol-isomerase | D-glucose-6-phosphate <=> beta-D-Glucose 6-phosphate | cytosol | 5.3.1.9 | QQQ97634_1 | -
3-Phospho-D-erythronate hydro-lyase | 3-Phospho-D-erythronate <=> H2O + Phosphoenol-4-deoxy-3-tetrulosonate | cytosol | 4.2.1.11 | QQQ96706_1 | -
alpha-D-Glucose 6-phosphate ketol-isomerase | 6-O-phosphonato-alpha-D-glucopyranose <=> 6-O-phosphonato-beta-D-fructofuranose | cytosol | 5.3.1.9 | QQQ97634_1 | -
beta-D-Fructose 1,6-bisphosphate 1-phosphohydrolase | H2O + 1,6-di-O-phosphonato-beta-D-fructofuranose => Phosphate + 6-O-phosphonato-beta-D-fructofuranose | cytosol | 3.1.3.11 | QQQ97471_1 | -
Fructose-bisphosphatase | H2O + 1,6-di-O-phosphonato-beta-D-fructofuranose => Phosphate + D-fructose-6-phosphate | cytosol | 3.1.3.11 | QQQ97471_1 | -